ubiquinol-8 biosynthesis (eukaryotic) in Blautia sp. UBA2945
Subsystem of 1946118.0 (lanl/friendlyNets), a genome-scale metabolic model of Blautia sp. UBA2945. It holds 3 reactions.
The model file names no subsystems; reactions are grouped by the subsystem or pathway that their identifiers have in BiGG, VMH, KEGG or MetaCyc, so a group may be only a fragment of its pathway.

reaction | equation | compartment | EC | gene rule | PMID
RXN-9277 | NADPH + O2 + H+ + 3-Octaprenyl-4-hydroxybenzoate => 3,4-dihydroxy-5-all-trans-octaprenylbenzoate + H2O + NADP | cytosol | 1.14.13.- | - | -
3-octaprenyl-4,5-dihydroxybenzoate methyltransferase | S-Adenosyl-L-methionine + 3,4-dihydroxy-5-all-trans-octaprenylbenzoate => S-Adenosyl-homocysteine + H+ + 3-(3,7,11,15,19,23-octamethyltetracosa-2,6,10,14,18,22-hexaenyl) -4-hydroxy-5-methoxy-benzoic acid | cytosol | 2.1.1.114 | - | -
RXN-9283 | 3-(3,7,11,15,19,23-octamethyltetracosa-2,6,10,14,18,22-hexaenyl) -4-hydroxy-5-methoxy-benzoic acid + H+ => CO2 + 2-Octaprenyl-6-methoxyphenol | cytosol | 4.1.1.- | - | -